Pantothenate and CoA biosynthesis in Lactobacillus acetotolerans
Subsystem of Lactobacillus acetotolerans strain UBA4829 (Tjmoutinho/Lactobacillus), a genome-scale metabolic model of Lactobacillus acetotolerans. It holds 9 reactions and 4 genes.
The model file names no subsystems; reactions are grouped by the subsystem or pathway that their identifiers have in BiGG, VMH, KEGG or MetaCyc, so a group may be only a fragment of its pathway.

- ATP + PAN <-> ADP + H+ + 4-phosphopantothenate in the cytosol. ATP:pantothenate 4'-phosphotransferase (EC 2.7.1.33), encoded by 1600_._19_._peg_._1253 or 1600_._19_._peg_._1253.
- CTP + L-Cysteine + 4-phosphopantothenate -> PPi + CMP + 2 H+ + (R)-4'-Phosphopantothenoyl-L-cysteine in the cytosol. (R)-4'-Phosphopantothenate:L-cysteine ligase (EC 6.3.2.5), encoded by 1600_._19_._peg_._895.
- ATP + N-Pantothenoylcysteine <-> ADP + H+ + (R)-4'-Phosphopantothenoyl-L-cysteine in the cytosol. ATP:pantothenate 4'-phosphotransferase (EC 2.7.1.33), encoded by 1600_._19_._peg_._1253.
- H+ + (R)-4'-Phosphopantothenoyl-L-cysteine -> CO2 + Phosphopantetheine in the cytosol. N-[(R)-4'-Phosphopantothenoyl]-L-cysteine carboxy-lyase (EC 4.1.1.36), encoded by 1600_._19_._peg_._895 and 1600_._19_._peg_._895.
- ATP + Phosphopantetheine <-> PPi + Dephospho-CoA in the cytosol. ATP:pantetheine-4'-phosphate adenylyltransferase (EC 2.7.7.3), encoded by 1600_._19_._peg_._924.
- ATP + Dephospho-CoA -> ADP + CoA + H+ in the cytosol. ATP:dephospho-CoA 3'-phosphotransferase (EC 2.7.1.24), encoded by 1600_._19_._peg_._1348.
- ATP + Pantetheine <-> ADP + H+ + Phosphopantetheine in the cytosol. ATP:pantothenate 4'-phosphotransferase (EC 2.7.1.33, 2.7.1.34), encoded by 1600_._19_._peg_._1253.
- ATP + L-Cysteine + 4-phosphopantothenate -> PPi + AMP + 2 H+ + (R)-4'-Phosphopantothenoyl-L-cysteine in the cytosol. (R)-4'-Phosphopantothenate:L-cysteine ligase (EC 6.3.2.5, 6.3.2.51), encoded by 1600_._19_._peg_._895.
- CoA + apo-ACP -> Adenosine 3-5-bisphosphate + ACP in the cytosol. CoA:apo-[acyl-carrier-protein] pantetheinephosphotransferase (EC 2.7.8.-, 2.7.8.7), no gene assigned.